One subsystem of AGORA 1.03 Rothia aeria F0474, a genome-scale metabolic model of Rothia aeria F0474: 5 reactions and 5 genes.

reaction | equation | compartment | EC | gene rule | PMID
acetolactate decarboxylase | (S)-2-Acetolactate + H+ -> (R)-Acetoin + CO2 | cytosol | 4.1.1.5 | g.24422.CDS.942 | -
R R butanediol dehydrogenase | R R 2 3 Butanediol + NAD+ <-> (R)-Acetoin + H+ + NADH | cytosol | 1.1.1.4 | g.24422.CDS.1075 | -
acyl-CoA dehydrogenase (butanoyl-CoA) | crotonoyl-CoA(4-) + H+ + NADH <-> Butanoyl-CoA + NAD+ | cytosol | 1.3.1.44, 1.3.1.9, 1.3.99.2 | g.24422.CDS.1432 or g.24422.CDS.322 | -
(S,S)-Butane-2,3-diol:NAD+ oxidoreductase | (S,S)-2,3-Butanediol + NAD+ <-> (S)-Acetoin + H+ + NADH | cytosol | - | g.24422.CDS.1075 | -
succinate-semialdehyde dehydrogenase (NADP), reversible | H2O + NADP+ + Succinic semialdehyde <-> 2 H+ + NADPH + Succinate | cytosol | - | g.24422.CDS.172 | -

Subsystem: Butanoate metabolism